One subsystem of The Consensus Genome-Scale Metabolic Model of Yeast (hongzhonglu/digital_cell_course), a genome-scale metabolic model of Saccharomyces cerevisiae S288C: 23 reactions and 26 genes.

1. alanyl-tRNA synthetase, EC 6.1.1.7
   ATP + L-alanine + tRNA(Ala) => Ala-tRNA(Ala) + AMP + diphosphate  (cytoplasm)
   Genes: ALA1 [YOR335C]
   Evidence: PMID 7761427

2. arginyl-tRNA synthetase, EC 6.1.1.19
   ATP + L-arginine + tRNA(Arg) => AMP + Arg-tRNA(Arg) + diphosphate  (cytoplasm)
   Genes: YDR341C

3. Asparaginyl-tRNA synthetase, EC 6.1.1.22
   ATP + L-asparagine + tRNA(Asn) => AMP + Asn-tRNA(Asn) + diphosphate  (cytoplasm)
   Genes: DED81 [YHR019C]
   Evidence: PMID 9605503

4. Aspartyl-tRNA synthetase, EC 6.1.1.12
   ATP + L-aspartate + tRNA(Asp) => AMP + Asp-tRNA(Asp) + diphosphate  (cytoplasm)
   Genes: DPS1 [YLL018C]
   Evidence: PMID 3902099

5. Aspartyl-tRNA synthetase, EC 6.1.1.12
   ATP + L-aspartate + tRNA(Asp) => AMP + Asp-tRNA(Asp) + diphosphate  (mitochondrion)
   Genes: MSD1 [YPL104W]
   Evidence: PMID 2668951

6. cysteinyl-tRNA synthetase, EC 6.1.1.16
   ATP + L-cysteine + tRNA(Cys) => AMP + Cys-tRNA(Cys) + diphosphate  (cytoplasm)
   Genes: CRS1 [YNL247W]
   Evidence: PMID 9523015

7. glutaminyl-tRNA synthetase, EC 6.1.1.18
   ATP + L-glutamine + tRNA(Gln) => AMP + diphosphate + Gln-tRNA(Gln)  (cytoplasm)
   Genes: GLN4 [YOR168W]
   Evidence: PMID 2991203

8. glutamyl-tRNA synthetase, EC 6.1.1.17
   ATP + L-glutamate + tRNA(Glu) => AMP + diphosphate + Glu-tRNA(Glu)  (cytoplasm)
   Genes: GUS1 [YGL245W]

9. glycyl-tRNA synthetase, EC 6.1.1.14
   ATP + L-glycine + tRNA(Gly) => AMP + diphosphate + Gly-tRNA(Gly)  (cytoplasm)
   Genes: GRS1 [YBR121C] or GRS2 [YPR081C]
   Evidence: PMID 10874035

10. histidyl-tRNA synthetase, EC 6.1.1.21
   ATP + L-histidine + tRNA(His) => AMP + diphosphate + His-tRNA(His)  (cytoplasm)
   Genes: HTS1 [YPR033C]
   Evidence: PMID 1459448

11. isoleucyl-tRNA synthetase, EC 6.1.1.5
   ATP + L-isoleucine + tRNA(Ile) => AMP + diphosphate + Ile-tRNA(Ile)  (cytoplasm)
   Genes: ILS1 [YBL076C]
   Evidence: PMID 7619074

12. leucyl-tRNA synthetase, EC 6.1.1.4
   ATP + L-leucine + tRNA(Leu) => AMP + diphosphate + Leu-tRNA(Leu)  (cytoplasm)
   Genes: CDC60 [YPL160W]
   Evidence: PMID 9742237

13. leucyl-tRNA synthetase, EC 6.1.1.4
   ATP + L-leucine + tRNA(Leu) => AMP + diphosphate + Leu-tRNA(Leu)  (mitochondrion)
   Genes: NAM2 [YLR382C]
   Evidence: PMID 1990003

14. lysyl-tRNA synthetase, EC 6.1.1.6
   ATP + L-lysine + tRNA(Lys) => AMP + diphosphate + Lys-tRNA(Lys)  (cytoplasm)
   Genes: KRS1 [YDR037W]
   Evidence: PMID 2903861

15. lysyl-tRNA synthetase, EC 6.1.1.6
   ATP + L-lysine + tRNA(Lys) => AMP + diphosphate + Lys-tRNA(Lys)  (mitochondrion)
   Genes: MSK1 [YNL073W]
   Evidence: PMID 2016746

16. methionyl-tRNA synthetase, EC 6.1.1.10
   ATP + L-methionine + tRNA(Met) => AMP + diphosphate + Met-tRNA(Met)  (cytoplasm)
   Genes: MES1 [YGR264C]
   Evidence: PMID 6304034

17. phenylalanyl-tRNA synthetase, EC 6.1.1.20
   ATP + L-phenylalanine + tRNA(Phe) => AMP + diphosphate + Phe-tRNA(Phe)  (cytoplasm)
   Genes: FRS2 [YFL022C] and FRS1 [YLR060W]
   Evidence: PMID 3049607

18. prolyl-tRNA synthetase, EC 6.1.1.15
   ATP + L-proline + tRNA(Pro) => AMP + diphosphate + Pro-tRNA(Pro)  (cytoplasm)
   Genes: YHR020W
   Note: model.S(601,719) curated (PR #222)

19. seryl-tRNA synthetase, EC 6.1.1.11
   ATP + L-serine + tRNA(Ser) => AMP + diphosphate + Ser-tRNA(Ser)  (cytoplasm)
   Genes: SES1 [YDR023W] or DIA4 [YHR011W]
   Evidence: PMID 3031581

20. threonyl-tRNA synthetase, EC 6.1.1.3
   ATP + L-threonine + tRNA(Thr) => AMP + diphosphate + Thr-tRNA(Thr)  (cytoplasm)
   Genes: THS1 [YIL078W]
   Evidence: PMID 2995918

21. tryptophanyl-tRNA synthetase, EC 6.1.1.2
   ATP + L-tryptophan + tRNA(Trp) => AMP + diphosphate + Trp-tRNA(Trp)  (cytoplasm)
   Genes: WRS1 [YOL097C]
   Evidence: PMID 9046085

22. tyrosyl-tRNA synthetase, EC 6.1.1.1
   ATP + L-tyrosine + tRNA(Tyr) => AMP + diphosphate + Tyr-tRNA(Tyr)  (cytoplasm)
   Genes: TYS1 [YGR185C]
   Evidence: PMID 8509419

23. valyl-tRNA synthetase, EC 6.1.1.9
   ATP + L-valine + tRNA(Val) => AMP + diphosphate + Val-tRNA(Val)  (cytoplasm)
   Genes: VAS1 [YGR094W]
   Evidence: PMID 3294828

Subsystem: tRNA metabolism